Organism: Rattus norvegicus
Category: Metabolic
Propagated by homology from PW025619

Summary
A triglyceride (TG, triacylglycerol, TAG, or triacylglyceride) is an ester derived from glycerol and three fatty acids. Triglycerides are the main constituents of body fat in humans and other animals, as well as vegetable fat. They are also present in the blood to enable the bidirectional transference of adipose fat and blood glucose from the liver, and are a major component of human skin oils. (Wikipedia) De novo biosynthesis of triglycerides is also known as the phosphatidic acid pathway, and it is mainly associated with the liver and adipose tissue. All membrane-localized enzymes are coloured dark green in the image. First, dihydroxyacetone phosphate (or glycerone phosphate) from glycolysis is used by the cytosolic enzyme glycerol-3-phosphate dehydrogenase [NAD(+)] to synthesize sn-glycerol 3-phosphate. Second, the mitochondrial outer membrane enzyme glycerol-3-phosphate acyltransferase esterifies an acyl-group to the sn-1 position of sn-glycerol 3-phosphate to form 1-acyl-sn-glycerol 3-phosphate (lysophosphatidic acid or LPA). The next three steps are localized to the endoplasmic reticulum membrane. The enzyme 1-acyl-sn-glycerol-3-phosphate acyltransferase converts LPA into phosphatidic acid (1,2-diacyl-sn-glycerol 3-phosphate) by esterifying an acyl-group to the sn-2 position of the glycerol backbone. Next, magnesium-dependent phosphatidate phosphatase catalyzes the conversion of phosphatidic acid into diacylglycerol. Last, the enzyme diacylglycerol O-acyltransferase synthesizes triacylglycerol from diacylglycerol and a fatty acyl-CoA.

Proteins
Glycerol-3-phosphate dehydrogenase [NAD(+)], cytoplasmic (Gpd1, Q5I0F4)

Metabolites
Arachidonyl-CoA; Coenzyme A; DG(20:4(5Z,8Z,11Z,14Z)/16:0/0:0); Dihydroxyacetone phosphate; Eicosatetraenoyl-CoA; Glycerol 3-phosphate; Hydrogen Ion; LysoPA(20:4(5Z,8Z,11Z,14Z)/0:0); NAD; NADH; PA(20:4(5Z,8Z,11Z,14Z)/16:0); Phosphate; TG(20:4(5Z,8Z,11Z,14Z)/16:0/20:4(8Z,11Z,14Z,17Z)); Water

Reactions among these elements
1. PA(20:4(5Z,8Z,11Z,14Z)/16:0) + Water => DG(20:4(5Z,8Z,11Z,14Z)/16:0/0:0) + Phosphate; catalyst: Phosphatidate phosphatase
2. DG(20:4(5Z,8Z,11Z,14Z)/16:0/0:0) + Eicosatetraenoyl-CoA => TG(20:4(5Z,8Z,11Z,14Z)/16:0/20:4(8Z,11Z,14Z,17Z)) + Coenzyme A; catalyst: Diacylglycerol O-acyltransferase
3. Dihydroxyacetone phosphate + NADH => Glycerol 3-phosphate + NAD; catalyst: Glycerol-3-phosphate dehydrogenase [NAD(+)], cytoplasmic
4. Arachidonyl-CoA + Glycerol 3-phosphate => Coenzyme A + LysoPA(20:4(5Z,8Z,11Z,14Z)/0:0); catalyst: Glycerol-3-phosphate acyltransferase (Gpat2)

Pathway: De Novo Triacylglycerol Biosynthesis TG(20:4(5Z,8Z,11Z,14Z)/16:0/20:4(8Z,11Z,14Z,17Z)) (PW175006)